Pathway: Efferocytosis - Helicobacter pylori ELS37
KEGG pathway hpe04148
Organism: Helicobacter pylori ELS37 (Prokaryotes > Bacteria > Campylobacterota > Helicobacter)
Projected from a reference pathway through KEGG orthologs, so not all of it need apply to this organism.
Class: Cellular Processes > Transport and catabolism

[Genes]
HPELS_07920: arginase [K01476; EC 3.5.3.1]
HPELS_08085: ubiquinol-cytochrome c reductase, iron-sulfur subunit [K00411; EC 7.1.1.8]
